Phenylalanine metabolism in Lachnoanaerobaculum saburreum 2 (metagenomic species pangenome msp_1788)
Subsystem of Gut microbiome atlas model msp_1788, a genome-scale metabolic model of Lachnoanaerobaculum saburreum 2 (metagenomic species pangenome msp_1788). It holds 3 reactions.
The model file names no subsystems; reactions are grouped by the subsystem or pathway that their identifiers have in BiGG, VMH, KEGG or MetaCyc, so a group may be only a fragment of its pathway.

- NAD + CoA + Acetaldehyde → NADH + Acetyl-CoA + H+ in the cytosol. acetaldehyde:NAD+ oxidoreductase (CoA-acetylating) (EC 1.2.1.10), no gene assigned.
- S-Adenosyl-L-methionine + Caffeoyl-CoA → S-Adenosyl-homocysteine + H+ + Feruloyl-CoA in the cytosol. S-Adenosyl-L-methionine:caffeoyl-CoA 3-O-methyltransferase (EC 2.1.1.104), no gene assigned.
- NADH + H+ + 3-Oxoadipyl-CoA → NAD + (3S)-3-Hydroxyadipyl-CoA in the cytosol. (S)-3-hydroxyacyl-CoA:NAD+ oxidoreductase (EC 1.1.1.35), no gene assigned.